Pyrimidine catabolism in Staphylococcus aureus M0719
Subsystem of AGORA2 Staphylococcus aureus M0719, a genome-scale metabolic model of Staphylococcus aureus M0719, version 2.01. It holds 10 reactions and 4 genes.

reaction | equation | compartment | EC | gene rule | PMID
DCMPDA: DCMP Deaminase | dCMP + H2O + H+ ⇌ dUMP + Ammonium | cytosol | 3.5.4.12 | U3A_RS15645 | -
NTD1: 5-Nucleotidase (dUMP) | dUMP + H2O → Deoxyuridine + phosphate | cytosol | 3.1.3.5, 3.1.3.89 | U3A_RS07520 | -
NTD2: 5-Nucleotidase (UMP) | H2O + UMP → phosphate + Uridine | cytosol | 3.1.3.5 | U3A_RS07520 | -
PYNP2r: Pyrimidine-Nucleoside Phosphorylase (Uracil) | phosphate + Uridine ⇌ alpha-D-Ribose 1-phosphate + uracil | cytosol | 2.4.2.2, 2.4.2.3 | U3A_RS04575 | -
PYNP1r: pyrimidine nucleoside phosphorylase cytosine | cytosine + alpha-D-Ribose 1-phosphate ⇌ Cytidine + phosphate | cytosol | 2.4.2.2 | U3A_RS04575 | -
CYTD: Cytidine Deaminase | Cytidine + H2O + H+ → Ammonium + Uridine | cytosol | 3.5.4.5 | U3A_RS15545 | -
NTD3: 5-Nucleotidase (dCMP) | dCMP + H2O → Deoxycytidine + phosphate | cytosol | 3.1.3.5, 3.1.3.89 | U3A_RS07520 | -
DCYTD: Deoxycytidine Deaminase | Deoxycytidine + H2O + H+ → Deoxyuridine + Ammonium | cytosol | 3.5.4.5 | U3A_RS15545 | -
NTD4: 5-Nucleotidase (CMP) | CMP + H2O → Cytidine + phosphate | cytosol | 3.1.3.5, 3.1.3.91 | U3A_RS07520 | -
NTD5: 5-Nucleotidase (dTMP) | dTMP + H2O → phosphate + Thymidine | cytosol | 3.1.3.35, 3.1.3.5, 3.1.3.89 | U3A_RS07520 | -

Genes: U3A_RS15545, U3A_RS15645, U3A_RS07520, U3A_RS04575